One subsystem of bin_9_metaspades (gzampieri/coco_paper), a genome-scale metabolic model of an organism or community that the file does not name: 9 reactions and 9 genes.
The model file names no subsystems; reactions are grouped by the subsystem or pathway that their identifiers have in BiGG, VMH, KEGG or MetaCyc, so a group may be only a fragment of its pathway.

1. Alanyl aminopeptidase (cys-gly), EC 3.4.13.18
   Cys-Gly + H2O → L-Cysteine + Glycine  (cytosol)
   Genes: bin_9_metaspades__19_34 or bin_9_metaspades__1_89 or bin_9_metaspades__5_16

2. Cysteine Desulfhydrase, EC 4.4.1.8
   L-Cysteine + H2O → Hydrogen sulfide + Ammonium + Pyruvate  (cytosol)
   Genes: bin_9_metaspades__2_97

3. Cysteine desulfurase
   L-Cysteine → L-Alanine + Sulfur  (cytosol)
   Genes: bin_9_metaspades__5_16

4. Sulfate adenyltransferase, EC 2.7.7.4
   ATP + GTP + H2O + Sulfate → Adenosine 5'-phosphosulfate + GDP + Phosphate + Diphosphate  (cytosol)
   Genes: bin_9_metaspades__127_1

5. Adenylyl-sulfate kinase, EC 2.7.1.25
   Adenosine 5'-phosphosulfate + ATP → ADP + H+ + 3'-Phosphoadenylyl sulfate  (cytosol)
   Genes: bin_9_metaspades__6_16

6. Phosphoadenylyl-sulfate reductase (thioredoxin), EC 1.8.4.8
   3'-Phosphoadenylyl sulfate + Reduced thioredoxin → 2 H+ + Adenosine 3',5'-bisphosphate + Sulfite + Oxidized thioredoxin  (cytosol)
   Genes: bin_9_metaspades__34_40

7. 3',5'-bisphosphate nucleotidase, EC 3.1.3.7
   H2O + Adenosine 3',5'-bisphosphate → AMP + Phosphate  (cytosol)
   Genes: bin_9_metaspades__7_41

8. Serine O-acetyltransferase, EC 2.3.1.30
   Acetyl-CoA + L-Serine ⇌ O-Acetyl-L-serine + CoA  (cytosol)

9. O-acetyl-L-serine sulfhydrylase, EC 2.5.1.47
   O-Acetyl-L-serine + Thiosulfate → Acetate + S-Sulfo-L-cysteine  (cytosol)
   Genes: bin_9_metaspades__66_7

Genes: bin_9_metaspades__6_16, bin_9_metaspades__19_34, bin_9_metaspades__1_89, bin_9_metaspades__5_16, bin_9_metaspades__7_41, bin_9_metaspades__2_97, bin_9_metaspades__34_40, bin_9_metaspades__127_1, bin_9_metaspades__66_7

Subsystem: Cysteine Metabolism